Path2Models BMID000000142428: Thiamine metabolism
Organism: Acinetobacter baumannii (strain TCDC-AB0715)
11 reactions and 10 genes.
The model assigns no subsystems; reactions are grouped by the KEGG pathway of their KEGG reaction, so a group may be only a fragment of its pathway. Arrows are two-way because the pipeline did not curate directions.

1. Thiamin hydrolase, EC 3.5.99.2
   H2O + Thiamine <=> H(+) + 4-amino-5-hydroxymethyl-2-methylpyrimidine + 5-(2-hydroxyethyl)-4-methylthiazole  (intracellular)
   Genes: ABTW07_3694

2. R03472
   4-amino-5-hydroxymethyl-2-methylpyrimidine <=> 5-amino-1-(5-phosphonato-D-ribosyl)imidazol-3-ium  (intracellular)
   Genes: ABTW07_0304

3. ATP:4-amino-5-hydroxymethyl-2-methylpyrimidine 5-phosphotransferase, EC 2.7.1.49
   H(+) + ADP + 4-amino-2-methyl-5-phosphonatomethylpyrimidine(2-) <=> ATP + 4-amino-5-hydroxymethyl-2-methylpyrimidine  (intracellular)
   Genes: ABTW07_0810

4. ATP:4-methyl-5-(2-hydroxyethyl)-thiazole 2-phosphotransferase, EC 2.7.1.50
   H(+) + ADP + 4-methyl-5-(2-phosphonatooxyethyl)thiazole(2-) <=> ATP + 5-(2-hydroxyethyl)-4-methylthiazole  (intracellular)
   Genes: ABTW07_2488

5. glycine oxidase, EC 1.4.3.19
   2-iminoacetate <=> glycine  (intracellular)
   Genes: ABTW07_0885

6. L-cysteine:[ThiI] sulfurtransferase, EC 2.8.1.7
   L-cysteine zwitterion + [Enzyme]-cysteine <=> L-alanine zwitterion + [Enzyme]-S-sulfanylcysteine  (intracellular)
   Genes: ABTW07_1609 or ABTW07_1875

7. ATP:4-amino-2-methyl-5-phosphomethylpyrimidine phosphotransferase, EC 2.7.4.7
   2-Methyl-4-amino-5-hydroxymethylpyrimidine diphosphate + ADP <=> ATP + 4-amino-2-methyl-5-phosphonatomethylpyrimidine(2-)  (intracellular)
   Genes: ABTW07_0810

8. 2-methyl-4-amino-5-hydroxymethylpyrimidine-diphosphate:4-methyl-5-(2-phosphoethyl)-thiazole 2-methyl-4-aminopyridine-5-methenyltransferase, EC 2.5.1.3
   H(+) + 2-Methyl-4-amino-5-hydroxymethylpyrimidine diphosphate + 4-methyl-5-(2-phosphonatooxyethyl)thiazole(2-) <=> diphosphate(3-) + thiamine(1+) monophosphate(2-)  (intracellular)
   Genes: ABTW07_2918

9. ATP:thiamin-phosphate phosphotransferase, EC 2.7.4.16
   ATP + thiamine(1+) monophosphate(2-) <=> ADP + Thiamine diphosphate  (intracellular)
   Genes: ABTW07_3798

10. Thiamin diphosphate phosphohydrolase, EC 3.6.1.15
   H2O + Thiamine diphosphate <=> H(+) + thiamine(1+) monophosphate(2-) + phosphate  (intracellular)
   Genes: ABTW07_3798

11. 1-Deoxy-D-xylulose-5-phosphate pyruvate-lyase (carboxylating), EC 2.2.1.7
   H(+) + pyruvate + D-glyceraldehyde 3-phosphate <=> CO(2) + 1-deoxy-D-xylulose 5-phosphate(2-)  (intracellular)
   Genes: ABTW07_3519